Cardiolipin Biosynthesis CL(i-14:0/i-15:0/i-12:0/a-25:0)[rac] (PW538826)

Organism: Mus musculus
Category: Metabolic
Propagated by homology from PW450179

Summary
Cardiolipin (CL) is an important component of the inner mitochondrial membrane where it constitutes about 20% of the total lipid composition. It is essential for the optimal function of numerous enzymes that are involved in mitochondrial energy metabolism (Wikipedia). Cardiolipin biosynthesis occurs mainly in the mitochondria, but there also exists an alternative synthesis route for CDP-diacylglycerol that takes place in the endoplasmic reticulum. This second route may supplement this pathway. All membrane-localized enzymes are coloured dark green in the image. First, dihydroxyacetone phosphate (or glycerone phosphate) from glycolysis is used by the cytosolic enzyme glycerol-3-phosphate dehydrogenase [NAD(+)] to synthesize sn-glycerol 3-phosphate. Second, the mitochondrial outer membrane enzyme glycerol-3-phosphate acyltransferase esterifies an acyl-group to the sn-1 position of sn-glycerol 3-phosphate to form 1-acyl-sn-glycerol 3-phosphate (lysophosphatidic acid or LPA). Third, the enzyme 1-acyl-sn-glycerol-3-phosphate acyltransferase converts LPA into phosphatidic acid (PA or 1,2-diacyl-sn-glycerol 3-phosphate) by esterifying an acyl-group to the sn-2 position of the glycerol backbone. PA is then transferred to the inner mitochondrial membrane to continue cardiolipin synthesis. Fourth, magnesium-dependent phosphatidate cytidylyltransferase catalyzes the conversion of PA into CDP-diacylglycerol. Fifth, CDP-diacylglycerol--glycerol-3-phosphate 3-phosphatidyltransferase synthesizes phosphatidylglycerophosphate (PGP). Sixth, phosphatidylglycerophosphatase and protein-tyrosine phosphatase dephosphorylates PGP to form phosphatidylglycerol (PG). Last, cardiolipin synthase catalyzes the synthesis of cardiolipin by transferring a phosphatidyl group from a second CDP-diacylglycerol to PG. It requires a divalent metal cation cofactor.

Reactions among these elements
1. Dihydroxyacetone phosphate + NADH => Glycerol 3-phosphate + NAD; enzyme: Glycerol-3-phosphate dehydrogenase [NAD(+)], cytoplasmic (Gpd1)
2. Isotetradecanoyl-CoA + Glycerol 3-phosphate => Coenzyme A + LysoPA(i-14:0/0:0); enzyme: Glycerol-3-phosphate acyltransferase
3. LysoPA(i-14:0/0:0) + Isopentadecanoyl-CoA => PA(i-14:0/i-15:0) + Coenzyme A; enzyme: 1-Acyl-sn-glycerol-3-phosphate acyltransferase epsilon
4. Cytidine triphosphate + PA(i-14:0/i-15:0) => Pyrophosphate + CDP-DG(i-14:0/i-15:0); enzyme: Phosphatidate cytidylyltransferase 2
5. CDP-DG(i-14:0/i-15:0) + Glycerol 3-phosphate => PGP(i-14:0/i-15:0) + Cytidine monophosphate; enzyme: CDP-diacylglycerol--glycerol-3-phosphate 3-phosphatidyltransferase, mitochondrial

Proteins
Glycerol-3-phosphate dehydrogenase [NAD(+)], cytoplasmic (Gpd1, P13707); Glycerol-3-phosphate dehydrogenase [NAD(+)], cytoplasmic (Gpd1, Q5DTS5); 1-Acyl-sn-glycerol-3-phosphate acyltransferase epsilon (Agpat5, Q9D1E8); 1-acyl-sn-glycerol-3-phosphate acyltransferase epsilon (Agpat5, Q8CGN6); Phosphatidate cytidylyltransferase 2 (Cds2, Q99L43); Phosphatidate cytidylyltransferase 2 (Cds2, Q6NSU1); CDP-diacylglycerol--glycerol-3-phosphate 3-phosphatidyltransferase, mitochondrial (Pgs1, Q8BHF7); CDP-diacylglycerol--glycerol-3-phosphate 3-phosphatidyltransferase, mitochondrial (Pgs1, Q8R4R7); Phosphatidylglycerophosphatase and protein-tyrosine phosphatase 1 (Ptpmt1, Q66GT5); Phosphatidylglycerophosphatase and protein-tyrosine phosphatase 1 (Ptpmt1, Q9D622); Glycerol-3-phosphate acyltransferase; Cardiolipin synthase

Genes in the diagram
Gpam, Crls1

Metabolites
CDP-DG(i-12:0/a-25:0); CDP-DG(i-14:0/i-15:0); Coenzyme A; Cytidine monophosphate; Cytidine triphosphate; Dihydroxyacetone phosphate; Glycerol 3-phosphate; Hydrogen Ion; Isopentadecanoyl-CoA; Isotetradecanoyl-CoA; LysoPA(i-14:0/0:0); NAD; NADH; PA(i-14:0/i-15:0); PG(16:0/16:0); PGP(i-14:0/i-15:0); Phosphate; Pyrophosphate; Water